100886.328 (emmamglass/ProbioticsAndWomensHealth): Lysine biosynthesis
Organism: Catenibacterium mitsuokai
13 reactions and 23 genes.
The model file names no subsystems; reactions are grouped by the subsystem or pathway that their identifiers have in BiGG, VMH, KEGG or MetaCyc, so a group may be only a fragment of its pathway.
The model names genes by KEGG entries, such as fva:FV113G1_24720. These are probably homologs, not this organism's own genes.

- N-Succinyl-L-2,6-diaminopimelate + H2O <-> Succinate + LL-2,6-Diaminopimelate in the cytosol. N-Succinyl-LL-2,6-diaminoheptanedioate amidohydrolase (EC 3.5.1.18), encoded by fva:FV113G1_24720 or lacy:A4V08_35160 or ebm:SG0102_20940 or erm:EYR00_15245 or lua:D4A81_01255.
- N-acetyl-LL-2,6-diaminopimelate + H2O <-> LL-2,6-Diaminopimelate + Acetate in the cytosol. N6-Acetyl-LL-2,6-diaminoheptanedioate amidohydrolase (EC 3.5.1.47), encoded by cdf:CD630_32210.
- LL-2,6-Diaminopimelate <-> meso-2,6-Diaminopimelate in the cytosol. DAPE (EC 5.1.1.7), encoded by ebm:SG0102_25510.
- meso-2,6-Diaminopimelate + UDP-N-acetylmuramoyl-L-alanyl-D-glutamate + ATP -> UDP-N-acetylmuramoyl-L-alanyl-D-gamma-glutamyl-meso-2-6-diaminopimelate + ADP + Phosphate + H+ in the cytosol. Udp-N-Acetylmuramoyl-L-Alanyl-D-Glutamate:(L)-Meso-2,6-Diaminoheptanedioate Gamma-Ligase (Adp-Forming) (EC 6.3.2.13), encoded by ebm:SG0102_19100 or ert:EUR_09830 or smur:BWP33_05770.
- ATP + Ala-Ala + UDP-N-acetylmuramoyl-L-alanyl-D-gamma-glutamyl-meso-2-6-diaminopimelate <-> ADP + Phosphate + H+ + UDP-N-acetylmuramoyl-L-alanyl-D-glutamyl-6-carboxy-L-lysyl-D-alanyl- D-alanine in the cytosol. UDP-N-acetylmuramoyl-L-alanyl-D-glutamyl-meso-2,6-diaminopimeloyl-D-alanyl-D-alanine synthetase (EC 6.3.2.10, 6.3.2.15), encoded by kim:G3T16_04170 or dsf:UWK_01734 or ebm:SG0102_05570.
- H+ + meso-2,6-Diaminopimelate -> L-Lysine + CO2 in the cytosol. DAP-decarboxylase (EC 4.1.1.20), encoded by caer:CSV91_01285 or ebm:SG0102_29870.
- 2-Oxoglutarate + LL-2,6-Diaminopimelate -> H2O + L-Glutamate + H+ + tetrahydrodipicolinate in the cytosol. Ll-Dap Aminotransferase (EC 2.6.1.83), encoded by ebm:SG0102_19790.
- N-acetyl-LL-2,6-diaminopimelate + 2-Oxoglutarate <-> L-2-Acetamido-6-oxopimelate + L-Glutamate in the cytosol. Acetyl-L,L-diaminopimelate aminotransferase (EC 2.6.1.-), encoded by stea:C0679_14595.
- L-2-Aminoadipate + 2-Oxoglutarate <-> 2-Oxoadipate + L-Glutamate in the cytosol. 2-Aminoadipic Aminotransferase (EC 2.6.1.39), encoded by csq:CSCA_1167 or erm:EYR00_11305 or eac:EAL2_c09840.
- 2-Oxoglutarate + N-Succinyl-L-2,6-diaminopimelate <-> N-Succinyl-L-2-amino-6-oxopimelate + L-Glutamate in the cytosol. N-Succinyl-L-2,6-Diaminoheptanedioate:2-Oxoglutarate Amino-Transferase (EC 2.6.1.17), encoded by ebm:SG0102_25480.
- H2O + Acetyl-CoA + tetrahydrodipicolinate <-> L-2-Acetamido-6-oxopimelate + CoA in the cytosol. Acetyl-CoA:L-2,3,4,5-tetrahydrodipicolinate N2-acetyltransferase (EC 2.3.1.89), encoded by erm:EYR00_10605.
- tetrahydrodipicolinate + NAD <-> Dihydrodipicolinate + NADH + H+ in the cytosol. (S)-2,3,4,5-tetrahydropyridine-2,6-dicarboxylate:NAD(P)+ oxidoreductase (EC 1.3.1.26), encoded by ebm:SG0102_29880.
- NADP + tetrahydrodipicolinate <-> NADPH + H+ + Dihydrodipicolinate in the cytosol. (S)-2,3,4,5-tetrahydropyridine-2,6-dicarboxylate:NAD(P)+ oxidoreductase (EC 1.3.1.26), encoded by ebm:SG0102_29880.

Genes: fva:FV113G1_24720, lacy:A4V08_35160, ebm:SG0102_20940, erm:EYR00_15245, lua:D4A81_01255, ebm:SG0102_19100, ert:EUR_09830, smur:BWP33_05770, ebm:SG0102_29880, stea:C0679_14595, csq:CSCA_1167, erm:EYR00_11305, eac:EAL2_c09840, erm:EYR00_10605, cdf:CD630_32210, caer:CSV91_01285, ebm:SG0102_29870, ebm:SG0102_25510, ebm:SG0102_19790, ebm:SG0102_25480, kim:G3T16_04170, dsf:UWK_01734, ebm:SG0102_05570